One subsystem of LS483372 (sDiegoMart/coralme), a genome-scale metabolic model of an organism or community that the file does not name: 15 reactions and 16 genes.
The model file names no subsystems; reactions are grouped by the subsystem or pathway that their identifiers have in BiGG, VMH, KEGG or MetaCyc, so a group may be only a fragment of its pathway.

- D-Glycerate 2-phosphate <=> H2O + Phosphoenolpyruvate in the cytosol. Enolase (EC 4.2.1.11), encoded by G_PA14_17320. Rhea 10164, 10165; KEGG R00658; MetaNetX MNXR97932.
- ADP + H+ + Phosphoenolpyruvate => ATP + Pyruvate in the cytosol. Pyruvate kinase (EC 2.7.1.40), encoded by G_PA14_45050 or G_PA14_56240. Rhea 18157, 18158; KEGG R00200; MetaNetX MNXR103371.
- ATP + H2O + Pyruvate => Phosphate + 2 H+ + AMP + Phosphoenolpyruvate in the cytosol. Phosphoenolpyruvate synthase (EC 2.7.9.2), encoded by G_PA14_41670. Rhea 11364, 11365; KEGG R00199; MetaNetX MNXR103140.
- D-Fructose 1,6-bisphosphate <=> Dihydroxyacetone phosphate + Glyceraldehyde 3-phosphate in the cytosol. Fructose-bisphosphate aldolase (EC 4.1.2.13), encoded by G_PA14_07230. Rhea 14729, 14730; KEGG R01068; MetaNetX MNXR99459.
- Dihydroxyacetone phosphate <=> Glyceraldehyde 3-phosphate in the cytosol. Triose-phosphate isomerase (EC 5.3.1.1), encoded by G_PA14_62830. Rhea 18585, 18586; KEGG R01015; MetaNetX MNXR104918.
- Phosphate + Nicotinamide adenine dinucleotide + Glyceraldehyde 3-phosphate <=> H+ + Nicotinamide adenine dinucleotide - reduced + 3-Phospho-D-glyceroyl phosphate in the cytosol. Glyceraldehyde-3-phosphate dehydrogenase (EC 1.2.1.12, 1.2.1.59), encoded by G_PA14_22890 or G_PA14_25250. Rhea 10300, 10301; KEGG R01061; MetaNetX MNXR100040.
- ATP + 3-Phospho-D-glycerate <=> ADP + 3-Phospho-D-glyceroyl phosphate in the cytosol. Phosphoglycerate kinase (EC 2.7.2.3), encoded by G_PA14_07190. Rhea 14801, 14802; KEGG R01512; MetaNetX MNXR102538.
- H2O + Nicotinamide adenine dinucleotide phosphate + Glyceraldehyde 3-phosphate => 2 H+ + Nicotinamide adenine dinucleotide phosphate - reduced + 3-Phospho-D-glycerate in the cytosol. D-glyceraldehyde 3-phosphate:NADP+ oxidoreductase (EC 1.2.1.9, 1.2.1.12), encoded by G_PA14_34600 or G_PA14_25250.
- D-Glycerate 2-phosphate <=> 3-Phospho-D-glycerate in the cytosol. Phosphoglycerate mutase (EC 5.4.2.1, 5.4.2.11, 5.4.2.12), encoded by G_PA14_67770. Rhea 15901, 15902; KEGG R01518; MetaNetX MNXR102547.
- H2O + D-Fructose 1,6-bisphosphate => Phosphate + D-Fructose 6-phosphate in the cytosol. Fructose-bisphosphatase (EC 3.1.3.11), encoded by G_PA14_67490. Rhea 11064, 11065; MetaNetX MNXR99465.
- D-Glucose 6-phosphate <=> D-Fructose 6-phosphate in the cytosol. Glucose-6-phosphate isomerase (EC 5.3.1.9), encoded by G_PA14_62620. MetaNetX MNXR102535.
- ATP + D-Glucose => ADP + H+ + D-Glucose 6-phosphate in the cytosol. Hexokinase (D-glucose:ATP) (EC 2.7.1.1, 2.7.1.2), encoded by G_PA14_22930. Rhea 17825, 17826; KEGG R00299; MetaNetX MNXR100612.
- Phosphate + Glycogen => D-Glucose 1-phosphate in the cytosol. Glycogen phosphorylase (EC 2.4.1.1), encoded by G_PA14_36840. MetaNetX MNXR100214.
- ATP + H+ + D-Glucose 1-phosphate => Diphosphate + ADPglucose in the cytosol. Glucose-1-phosphate adenylyltransferase (EC 2.7.7.27), no gene assigned. Rhea 12123, 12122; KEGG R00948; MetaNetX MNXR100243.
- ADPglucose => ADP + H+ + Glycogen in the cytosol. Glycogen synthase (ADPGlc) (EC 2.4.1.21), encoded by G_PA14_36570. MetaNetX MNXR100223.

Genes: G_PA14_17320, G_PA14_07230, G_PA14_67490, G_PA14_22890, G_PA14_25250, G_PA14_36840, G_PA14_36570, G_PA14_22930, G_PA14_62620, G_PA14_07190, G_PA14_67770, G_PA14_41670, G_PA14_45050, G_PA14_56240, G_PA14_62830, G_PA14_34600

Subsystem: Glycolysis / Gluconeogenesis